One subsystem of D2R05 (sirno/niche_expansion_data), a genome-scale metabolic model of an organism or community that the file does not name: 6 reactions and 5 genes.
The model file names no subsystems; reactions are grouped by the subsystem or pathway that their identifiers have in BiGG, VMH, KEGG or MetaCyc, so a group may be only a fragment of its pathway.

- H+ + Nicotinamide adenine dinucleotide phosphate - reduced + O2 + Palmitoyl-CoA (n-C16:0CoA) -> 2 H2O + Hexadecenoyl-CoA (n-C16:1CoA) + Nicotinamide adenine dinucleotide phosphate in the cytosol. Palmitoyl CoA desaturase  n C160CoA   n C161CoA (EC 1.14.19.1), encoded by SEED_fig_6666666_289148_peg_1081.
- H+ + Nicotinamide adenine dinucleotide phosphate - reduced + O2 + Stearoyl-CoA (n-C18:0CoA) -> 2 H2O + Nicotinamide adenine dinucleotide phosphate + Octadecenoyl-CoA (n-C18:1CoA) in the cytosol. Stearoyl CoA desaturase  n C180CoA   n C181CoA (EC 1.14.19.1), encoded by SEED_fig_6666666_289148_peg_1081.
- ATP + 7 Coenzyme A + 6 Flavin adenine dinucleotide oxidized + 6 H2O + 6 Nicotinamide adenine dinucleotide + Tetradecanoate (n-C14:0) -> 7 Acetyl-CoA + AMP + 6 Flavin adenine dinucleotide reduced + 6 H+ + 6 Nicotinamide adenine dinucleotide - reduced + Diphosphate in the cytosol. Fatty acid oxidation (tetradecanoate), encoded by SEED_fig_6666666_289148_peg_1278 and SEED_fig_6666666_289148_peg_1279 and SEED_fig_6666666_289148_peg_2501 and SEED_fig_6666666_289148_peg_3507.
- ATP + 8 Coenzyme A + 7 Flavin adenine dinucleotide oxidized + 7 H2O + Hexadecanoate (n-C16:0) + 7 Nicotinamide adenine dinucleotide -> 8 Acetyl-CoA + AMP + 7 Flavin adenine dinucleotide reduced + 7 H+ + 7 Nicotinamide adenine dinucleotide - reduced + Diphosphate in the cytosol. Fatty acid oxidation (n-C16:0), encoded by SEED_fig_6666666_289148_peg_1278 and SEED_fig_6666666_289148_peg_1279 and SEED_fig_6666666_289148_peg_2501 and SEED_fig_6666666_289148_peg_3507.
- ATP + 9 Coenzyme A + 8 Flavin adenine dinucleotide oxidized + 8 H2O + 8 Nicotinamide adenine dinucleotide + Octadecanoate (n-C18:0) -> 9 Acetyl-CoA + AMP + 8 Flavin adenine dinucleotide reduced + 8 H+ + 8 Nicotinamide adenine dinucleotide - reduced + Diphosphate in the cytosol. Fatty acid oxidation (octadecanoate), encoded by SEED_fig_6666666_289148_peg_1278 and SEED_fig_6666666_289148_peg_1279 and SEED_fig_6666666_289148_peg_2501 and SEED_fig_6666666_289148_peg_3507.
- H2O + Phosphatidyl 1D myo inositol -> 1,2-Diacyl-sn-glycerol (dihexadecanoyl, n-C16:0) + H+ + 1D-myo-Inositol 1-phosphate in the cytosol. PLCD, no gene assigned.

Subsystem: Fatty Acid Metabolism